AGORA 1.03 Clostridium botulinum A str. ATCC 3502: Fatty acid oxidation
Organism: Clostridium botulinum A str. ATCC 3502
3 reactions and 5 genes.

1. acetyl-CoA C-acyltransferase (butanoyl-CoA) (r), EC 2.3.1.16, 2.3.1.9
   Acetyl-CoA + Butanoyl-CoA <-> 3-Oxohexanoyl-CoA + CoA  (cytosol)
   Genes: g.1398.peg.2838

2. Acetyl Coenzyme A Acp Transacylase, EC 2.3.1.-, 2.3.1.179, 2.3.1.180
   acyl carrier protein + Acetyl-CoA <-> Acetyl-ACP + CoA  (cytosol)
   Genes: g.1398.peg.2655 and (g.1398.peg.2014 or g.1398.peg.1263)

3. Malonyl Coenzyme A-Acp Transacylase, EC 2.3.1.-, 2.3.1.0, 2.3.1.39
   acyl carrier protein + Malonyl-CoA <-> CoA + Malonyl-[acyl-carrier protein]  (cytosol)
   Genes: g.1398.peg.2965